One subsystem of Path2Models BMID000000140868, a genome-scale metabolic model of Clostridium botulinum (strain 657 / Type Ba4): 9 reactions and 14 genes.
The model assigns no subsystems; reactions are grouped by the KEGG pathway of their KEGG reaction, so a group may be only a fragment of its pathway. Arrows are two-way because the pipeline did not curate directions.

1. Butanoyl-CoA:oxygen 2-oxidoreductase, EC 1.3.3.6, 1.3.8.1, 1.3.8.7, 1.3.99.-, 1.3.99.2, 1.3.99.3
   H(+) + crotonoyl-CoA(4-) + FADH2 ⇌ H(+) + butanoyl-CoA + FAD  (intracellular)
   Genes: CLJ_B2404 or CLJ_B3471

2. butanoyl-CoA:acetyl-CoA C-butanoyltransferase, EC 2.3.1.155, 2.3.1.16, 2.3.1.9
   CoA + 3-oxohexanoyl-CoA ⇌ acetyl-CoA(4-) + butanoyl-CoA  (intracellular)
   Genes: CLJ_B3472

3. Acetyl-CoA:acetyl-CoA C-acetyltransferase, EC 2.3.1.16, 2.3.1.9
   CoA + acetoacetyl-CoA(4-) ⇌ 2 acetyl-CoA(4-)  (intracellular)
   Genes: CLJ_B3472

4. Hexanoyl-CoA:(acceptor) 2,3-oxidoreductase, EC 1.3.3.6, 1.3.8.1, 1.3.8.7, 1.3.8.8, 1.3.99.-, 1.3.99.13, 1.3.99.2, 1.3.99.3
   H(+) + FADH2 + trans-hex-2-enoyl-CoA ⇌ H(+) + hexanoyl-CoA + FAD  (intracellular)
   Genes: CLJ_B2404 or CLJ_B3471

5. (S)-3-Hydroxybutanoyl-CoA hydro-lyase, EC 4.2.1.-, 4.2.1.116, 4.2.1.17, 4.2.1.55
   H2O + crotonoyl-CoA(4-) ⇌ (S)-3-hydroxybutanoyl-CoA(4-)  (intracellular)
   Genes: CLJ_B3474 or MetaCyc_GCP3_3433_MONOMER

6. (S)-3-Hydroxybutanoyl-CoA:NAD+ oxidoreductase, EC 1.1.1.157, 1.1.1.211, 1.1.1.35
   H(+) + NADH(2-) + acetoacetyl-CoA(4-) ⇌ (S)-3-hydroxybutanoyl-CoA(4-) + NAD(+)  (intracellular)
   Genes: CLJ_B3473

7. primary_alcohol:NAD+ oxidoreductase, EC 1.1.1.1, 1.1.1.71
   H(+) + NADH(2-) + aldehyde ⇌ NAD(+) + a primary alcohol  (intracellular)
   Genes: CLJ_B0401 or MetaCyc_GCP3_390_MONOMER or MetaCyc_GCP3_1519_MONOMER or MetaCyc_GCP3_2301_MONOMER

8. Aldehyde:NAD+ oxidoreductase, EC 1.2.1.3, 1.2.1.5
   H2O + aldehyde + NAD(+) ⇌ 2 H(+) + NADH(2-) + fatty acid anion  (intracellular)
   Genes: CLJ_B1148 or MetaCyc_GCP3_1128_MONOMER or MetaCyc_GCP3_2294_MONOMER

9. Palmitate:CoA ligase (AMP-forming), EC 6.2.1.12, 6.2.1.3
   diphosphate(3-) + AMP + palmitoyl-CoA ⇌ palmitate + CoA + ATP  (intracellular)
   Genes: MetaCyc_GCP3_2781_MONOMER

Subsystem: Fatty acid degradation